One subsystem of Clostridium beijerincki beijerinckii NCIMB 8052 (ModelSEED/ProjectNotebooks), a genome-scale metabolic model of an organism or community that the file does not name: 17 reactions and 21 genes.
The model file names no subsystems; reactions are grouped by the subsystem or pathway that their identifiers have in BiGG, VMH, KEGG or MetaCyc, so a group may be only a fragment of its pathway.

1. S-Adenosyl-L-homocysteine hydrolase, EC 3.3.1.1
   S-Adenosyl-homocysteine + H2O <=> Homocysteine + Adenosine  (cytosol)
   Genes: peg_2409

2. O-Acetyl-L-homoserine acetate-lyase (adding methanethiol)
   O-Acetyl-L-homoserine + H2S2O3 + trdrd <=> Acetate + Sulfite + Homocysteine + trdox  (cytosol)
   Genes: peg_760 or peg_606 or peg_619 or peg_3475

3. O-Acetyl-L-homoserine succinate-lyase (adding cysteine), EC 2.5.1.48
   O-Acetyl-L-homoserine + L-Cysteine <=> H+ + Acetate + Cystathionine  (cytosol)
   Genes: peg_239

4. 5-Methyltetrahydrofolate:L-homocysteine S-methyltransferase, EC 2.1.1.13
   Homocysteine + 5-Methyltetrahydrofolate <=> L-Methionine + Tetrahydrofolate  (cytosol)
   Genes: peg_3047 or peg_1389 or peg_1390

5. L-methionine:oxidized-thioredoxin S-oxidoreductase, EC 1.8.4.13, 1.8.4.14
   L-Methionine + H2O + trdox <=> L-Methionine S-oxide + trdrd  (cytosol)
   Genes: peg_1296

6. ATP:L-methione S-adenosyltransferase, EC 2.5.1.6
   ATP + L-Methionine + H2O => S-Adenosyl-L-methionine + PPi + Phosphate  (cytosol)
   Genes: peg_3970 or peg_426

7. S-Adenosyl-L-methionine carboxy-lyase, EC 4.1.1.50
   H+ + S-Adenosyl-L-methionine => CO2 + S-Adenosylmethioninamine  (cytosol)
   Genes: peg_4331

8. S-Adenosylmethioninamine:putrescine 3-aminopropyltransferase, EC 2.5.1.16
   S-Adenosylmethioninamine + Putrescine <=> H+ + Spermidine + 5-Methylthioadenosine  (cytosol)
   Genes: peg_4329

9. Methylthioadenosine methylthioribohydrolase, EC 3.2.2.16, 3.2.2.9
   H2O + 5-Methylthioadenosine <=> Adenine + 5-Methylthio-D-ribose  (cytosol)
   Genes: peg_4833

10. S-Adenosyl-L-homocysteine homocysteinylribohydrolase, EC 3.2.2.9
   S-Adenosyl-homocysteine + H2O <=> S-Ribosylhomocysteine + Adenine  (cytosol)
   Genes: peg_4833

11. O-Succinyl-L-homoserine succinate-lyase (adding cysteine), EC 2.5.1.-, 2.5.1.48
   O-Succinyl-L-homoserine + H2S <=> H+ + Homocysteine + Succinate  (cytosol)
   Genes: peg_760 or peg_606 or peg_619 or peg_3475

12. serine O-acetyltransferase, EC 2.3.1.30
   Acetyl-CoA + L-Serine => O-Acetyl-L-serine + CoA  (cytosol)
   Genes: peg_575

13. O3-Acetyl-L-serine acetate-lyase (adding hydrogen sulfide), EC 2.5.1.47, 2.5.1.65
   O-Acetyl-L-serine + H2S => H+ + Acetate + L-Cysteine  (cytosol)
   Genes: peg_574 or peg_4276

14. L-Cysteine L-homocysteine-lyase (deaminating), EC 4.1.99.1, 4.4.1.1, 4.4.1.28
   H2O + L-Cysteine => NH3 + H2S + Pyruvate  (cytosol)
   Genes: peg_240 or peg_626

15. O-Acetyl-L-homoserine acetate-lyase (adding methanethiol), EC 2.5.1.49, 4.2.99.10
   H2S + O-Acetyl-L-homoserine => H+ + Acetate + Homocysteine  (cytosol)
   Genes: peg_760 or peg_606 or peg_619 or peg_3475

16. Succinyl-CoA:L-homoserine O-succinyltransferase, EC 2.3.1.46
   L-Homoserine + Succinyl-CoA => O-Succinyl-L-homoserine + CoA  (cytosol)
   Genes: peg_1269

17. O-Succinyl-L-homoserine succinate-lyase (adding cysteine), EC 2.5.1.48, 4.3.1.-
   O-Succinyl-L-homoserine + H2O => H+ + NH3 + 2-Oxobutyrate + Succinate  (cytosol)
   Genes: peg_239

Subsystem: Cysteine and methionine metabolism